Cardiolipin Biosynthesis CL(i-13:0/i-16:0/i-13:0/i-14:0) (SMP0058320, PW059245)

Organism: Homo sapiens
Category: Disease

Summary:
Cardiolipin (CL) is an important component of the inner mitochondrial membrane where it constitutes about 20% of the total lipid composition. It is essential for the optimal function of numerous enzymes that are involved in mitochondrial energy metabolism. (Wikipedia) Cardiolipin biosynthesis occurs mainly in the mitochondria, but there also exists an alternative synthesis route for CDP-diacylglycerol that takes place in the endoplasmic reticulum. This second route may supplement this pathway. All membrane-localized enzymes are coloured dark green in the image. First, dihydroxyacetone phosphate (or glycerone phosphate) from glycolysis is used by the cytosolic enzyme glycerol-3-phosphate dehydrogenase [NAD(+)] to synthesize sn-glycerol 3-phosphate. Second, the mitochondrial outer membrane enzyme glycerol-3-phosphate acyltransferase esterifies an acyl-group to the sn-1 position of sn-glycerol 3-phosphate to form 1-acyl-sn-glycerol 3-phosphate (lysophosphatidic acid or LPA). Third, the enzyme 1-acyl-sn-glycerol-3-phosphate acyltransferase converts LPA into phosphatidic acid (PA or 1,2-diacyl-sn-glycerol 3-phosphate) by esterifying an acyl-group to the sn-2 position of the glycerol backbone. PA is then transferred to the inner mitochondrial membrane to continue cardiolipin synthesis. Fourth, magnesium-dependent phosphatidate cytidylyltransferase catalyzes the conversion of PA into CDP-diacylglycerol. Fifth, CDP-diacylglycerol--glycerol-3-phosphate 3-phosphatidyltransferase synthesizes phosphatidylglycerophosphate (PGP). Sixth, phosphatidylglycerophosphatase and protein-tyrosine phosphatase dephosphorylates PGP to form phosphatidylglycerol (PG). Last, cardiolipin synthase catalyzes the synthesis of cardiolipin by transferring a phosphatidyl group from a second CDP-diacylglycerol to PG. It requires a divalent metal cation cofactor. Newly synthesized cardiolipins undergo remodeling, a process carried out by the enzyme tafazzin. A mutated tafazzin gene disrupts this post-synthetic remodeling and causes Barth syndrome (BTHS), an X-linked human disease (PMID: 16973164). BTHS patients seem to lack acyl specificity and consequently, many potential cardiolipin species can exist (PMID: 16226238).

Proteins:
Phosphatidate cytidylyltransferase 2 (CDS2, O95674); Cardiolipin synthase (CRLS1, Q9UJA2); CDP-diacylglycerol--glycerol-3-phosphate 3-phosphatidyltransferase, mitochondrial (PGS1, Q32NB8); Glycerol-3-phosphate acyltransferase 1, mitochondrial (GPAM, Q9HCL2); Glycerol-3-phosphate dehydrogenase [NAD(+)], cytoplasmic (GPD1, P21695); Phosphatidylglycerophosphatase and protein-tyrosine phosphatase 1 (PTPMT1, Q8WUK0); 1-acyl-sn-glycerol-3-phosphate acyltransferase epsilon (AGPAT5, Q9NUQ2)

Metabolites:
CDP-DG(i-13:0/i-14:0); CDP-DG(i-13:0/i-16:0); CL(i-13:0/i-16:0/i-13:0/i-14:0); Coenzyme A; Cytidine monophosphate; Cytidine triphosphate; Dihydroxyacetone phosphate; Glycerol 3-phosphate; Hydrogen Ion; Isohexadecanoyl-CoA; Isotridecanoyl-CoA; LPA(i-13:0/0:0); NAD; NADH; PA(i-13:0/i-16:0); PG(i-13:0/i-16:0); PGP(i-13:0/i-16:0); Phosphate; Pyrophosphate; Water

Reactions:
1. NADH + Dihydroxyacetone phosphate + Hydrogen Ion => NAD + Glycerol 3-phosphate; catalysed by Glycerol-3-phosphate dehydrogenase [NAD(+)], cytoplasmic (GPD1)
2. Isotridecanoyl-CoA + Glycerol 3-phosphate => Coenzyme A + LPA(i-13:0/0:0); catalysed by Glycerol-3-phosphate acyltransferase 1, mitochondrial (GPAM)
3. LPA(i-13:0/0:0) + Isohexadecanoyl-CoA => Coenzyme A + PA(i-13:0/i-16:0); catalysed by 1-acyl-sn-glycerol-3-phosphate acyltransferase epsilon (AGPAT5)
4. PA(i-13:0/i-16:0) + Cytidine triphosphate => CDP-DG(i-13:0/i-16:0) + Pyrophosphate; catalysed by Phosphatidate cytidylyltransferase 2 (CDS2); EC 2.7.7.41
5. CDP-DG(i-13:0/i-16:0) + Glycerol 3-phosphate => Cytidine monophosphate + PGP(i-13:0/i-16:0); catalysed by CDP-diacylglycerol--glycerol-3-phosphate 3-phosphatidyltransferase, mitochondrial (PGS1); EC 2.7.8.5
6. Water + PGP(i-13:0/i-16:0) => PG(i-13:0/i-16:0) + Phosphate; catalysed by Phosphatidylglycerophosphatase and protein-tyrosine phosphatase 1 (PTPMT1)
7. PG(i-13:0/i-16:0) + CDP-DG(i-13:0/i-14:0) => Cytidine monophosphate + CL(i-13:0/i-16:0/i-13:0/i-14:0); catalysed by Cardiolipin synthase (CRLS1)

Linked pathways:
Glycolysis via Dihydroxyacetone phosphate

References:
PMID 16678169, PMID 21173190, PMID 22409430, PMID 18238778, PMID 16460752, PMID 24549054, PMID 7772607, PMID 14702039, PMID 17974005